Citrate cycle (TCA cycle) in Ligilactobacillus pobuzihii E100301 = KCTC 13174
Subsystem of Lactobacillus pobuzihii E100301 (Tjmoutinho/Lactobacillus), a genome-scale metabolic model of Ligilactobacillus pobuzihii E100301 = KCTC 13174. It holds 3 reactions and 2 genes.
The model file names no subsystems; reactions are grouped by the subsystem or pathway that their identifiers have in BiGG, VMH, KEGG or MetaCyc, so a group may be only a fragment of its pathway.

reaction | equation | compartment | EC | gene rule | PMID
(S)-malate hydro-lyase (fumarate-forming) | L-Malate <=> H2O + Fumarate | cytosol | 4.2.1.2 | 1242253_._3_._peg_._609 | -
3-Carboxy-1-hydroxypropyl-ThPP:lipoamde | Lipoamide + 3-Carboxy-1-hydroxypropyl-ThPP <=> TPP + S-Succinyldihydrolipoamide | cytosol | 1.2.4.2 | 1242253_._3_._peg_._1106 | -
2-Oxoglutarate:Thiamin diphosphate 2-oxidoreductase(decarboxylating | 2-Oxoglutarate + TPP + H+ => CO2 + 3-Carboxy-1-hydroxypropyl-ThPP | cytosol | 1.2.4.2 | 1242253_._3_._peg_._1106 | -